Heme synthesis in Staphylococcus aureus KT 314250
Subsystem of AGORA2 Staphylococcus aureus KT 314250, a genome-scale metabolic model of Staphylococcus aureus KT 314250, version 2.01. It holds 10 reactions and 10 genes.

- L-Glutamate 1-semialdehyde ⇌ 5-Amino-4-oxopentanoate in the cytosol. glutamate-1-semialdehyde aminotransferase (EC 5.4.3.8), encoded by C429_RS05320 or C429_RS05995.
- 2 5-Amino-4-oxopentanoate → 2 H2O + H+ + Porphobilinogen in the cytosol. Porphobilinogen Synthase (EC 4.2.1.24), encoded by C429_RS06000.
- H2O + 4 Porphobilinogen → Hydroxymethylbilane + 4 Ammonium in the cytosol. Hydroxymethylbilane Synthase (EC 2.5.1.61, 4.3.1.8), encoded by C429_RS06010.
- Hydroxymethylbilane → H2O + Uroporphyrinogen III in the cytosol. Uroporphyrinogen-Iii Synthase (EC 4.2.1.75), encoded by C429_RS06005.
- 4 H+ + Uroporphyrinogen III → 4 CO2 + Coproporphyrinogen III in the cytosol. Uroporphyrinogen Decarboxylase (Uroporphyrinogen Iii) (EC 4.1.1.37), encoded by C429_RS06535.
- Coproporphyrinogen III + 2 H+ + O2 → 2 CO2 + 2 H2O + Protoporphyrinogen IX in the cytosol. Coproporphyrinogen Oxidase (O2 Required) (EC 1.3.3.3), encoded by C429_RS07105.
- 3 O2 + 2 Protoporphyrinogen IX → 6 H2O + 2 Protoporphyrin in the cytosol. protoporphyrin hydrolase (EC 1.3.3.4), encoded by C429_RS06545.
- Fe2+ + Protoporphyrin → 2 H+ + Protoheme in the cytosol. Ferrochelatase, Cytosol, encoded by C429_RS06540.
- Farnesyl diphosphate + H2O + Protoheme → Heme O + Diphosphate in the cytosol. Heme O synthase (EC 2.5.1.-), encoded by C429_RS14060.
- UroporphyrinogenI + 4 H+ → 4 CO2 + Coproporphyrinogen I in the cytosol. uroporphyrinogen decarboxylase (uroporphyrinogen I) (EC 4.1.1.37), encoded by C429_RS06535.